KBase model GCF_000021025.1: Valine, leucine and isoleucine degradation
Organism: Laribacter hongkongensis HLHK9
22 reactions and 17 genes.
The model file names no subsystems; reactions are grouped by the subsystem or pathway that their identifiers have in BiGG, VMH, KEGG or MetaCyc, so a group may be only a fragment of its pathway.

- NAD + 2-methyl-3-hydroxy-butyryl-CoA <-> NADH + H+ + 2-Methylacetoacetyl-CoA in the cytosol. (2S,3S)-3-hydroxy-2-methylbutanoyl-CoA:NAD+ oxidoreductase (EC 1.1.1.178, 1.1.1.35), encoded by LHK_RS07340. KEGG R04203.
- Acetyl-CoA + Propionyl-CoA <-> CoA + 2-Methylacetoacetyl-CoA in the cytosol. acetyl-CoA:propanoyl-CoA 2-C-acetyltransferase (EC 2.3.1.16, 2.3.1.9), encoded by LHK_RS00965 and LHK_RS05260 and LHK_RS07345. KEGG R00927.
- Dihydrolipoamide + Isobutyryl-CoA <-> CoA + S-(2-Methylpropionyl)-dihydrolipoamide in the cytosol. 2-methylpropanoyl-CoA:enzyme N6-(dihydrolipoyl)lysine S-(2-methylpropanoyl)transferase (EC 2.3.1.168), encoded by LHK_RS10305. KEGG R02662.
- Lipoamide + 2-Methyl-1-hydroxypropyl-TPP <-> TPP + S-(2-Methylpropionyl)-dihydrolipoamide in the cytosol. rxn07431 (EC 1.2.4.4), encoded by LHK_RS10315 and LHK_RS10310. KEGG R07600.
- TPP + H+ + 3MOP -> CO2 + 2-Methyl-1-hydroxybutyl-TPP in the cytosol. rxn07434 (EC 1.2.4.4), encoded by LHK_RS10315 and LHK_RS10310. KEGG R07603.
- Lipoamide + 2-Methyl-1-hydroxybutyl-TPP <-> TPP + S-(2-Methylbutanoyl)-dihydrolipoamide-E in the cytosol. rxn07435 (EC 1.2.4.4), encoded by LHK_RS10315 and LHK_RS10310. KEGG R07604.
- Lipoamide + 3-Methyl-1-hydroxybutyl-TPP <-> TPP + S-(3-Methylbutanoyl)-dihydrolipoamide-E in the cytosol. rxn07433 (EC 1.2.4.4), encoded by LHK_RS10315 and LHK_RS10310. KEGG R07602.
- TPP + H+ + 3-Methyl-2-oxobutanoate -> CO2 + 2-Methyl-1-hydroxypropyl-TPP in the cytosol. rxn07430 (EC 1.2.4.4), encoded by LHK_RS10315 and LHK_RS10310. KEGG R07599.
- TPP + H+ + 4MOP <-> CO2 + 3-Methyl-1-hydroxybutyl-TPP in the cytosol. rxn07432 (EC 1.2.4.4), encoded by LHK_RS10315 and LHK_RS10310. KEGG R07601.
- Dihydrolipoamide + Isovaleryl-CoA <-> CoA + S-(3-Methylbutanoyl)-dihydrolipoamide-E in the cytosol. 3-methylbutanoyl-CoA:enzyme N6-(dihydrolipoyl)lysine S-(3-methylbutanoyl)transferase (EC 2.3.1.168), encoded by LHK_RS10305. KEGG R04097.
- Dihydrolipoamide + 2-Methylbutyryl-CoA <-> CoA + S-(2-Methylbutanoyl)-dihydrolipoamide-E in the cytosol. (S)-2-methylbutanoyl-CoA:enzyme N6-(dihydrolipoyl)lysine S-(2-methylbutanoyl)transferase (EC 2.3.1.168), encoded by LHK_RS10305. KEGG R03174.
- HMG-CoA <-> H2O + 3-Methylglutaconyl-CoA in the cytosol. (S)-3-Hydroxy-3-methylglutaryl-CoA hydro-lyase (trans-3-methylglutaconyl-CoA-forming) (EC 4.2.1.18), encoded by LHK_RS03715. KEGG R02085.
- ATP + H2CO3 + Dimethylacryloyl-CoA <-> ADP + Phosphate + H+ + 3-Methylglutaconyl-CoA in the cytosol. 3-Methylcrotonoyl-CoA:carbon-dioxide ligase (ADP-forming) (EC 6.4.1.4), encoded by LHK_RS09335. KEGG R04138.
- 2-Oxoglutarate + L-Isoleucine <-> L-Glutamate + 3MOP in the cytosol. L-Isoleucine:2-oxoglutarate aminotransferase (EC 2.6.1.42), encoded by LHK_RS09760. KEGG R02199.
- 2-Oxoglutarate + L-Valine <-> L-Glutamate + 3-Methyl-2-oxobutanoate in the cytosol. L-Valine:2-oxoglutarate aminotransferase (EC 2.6.1.42, 2.6.1.6), encoded by LHK_RS09760. KEGG R01214.
- 2-Oxoglutarate + L-Leucine <-> L-Glutamate + 4MOP in the cytosol. L-Leucine:2-oxoglutarate aminotransferase (EC 2.6.1.42, 2.6.1.6, 2.6.1.67), encoded by LHK_RS09760. KEGG R01090.
- H2O + Methacrylyl-CoA <-> (S)-3-Hydroxyisobutyryl-CoA in the cytosol. (S)-3-Hydroxyisobutyryl-CoA hydro-lyase (EC 4.2.1.17), encoded by LHK_RS01025 or (LHK_RS07340 and LHK_RS08465 and LHK_RS03755). KEGG R04224.
- H2O + (S)-3-Hydroxyisobutyryl-CoA -> CoA + H+ + 3-Hydroxyisobutyrate in the cytosol. (S)-3-Hydroxyisobutyryl-CoA hydrolase (EC 3.1.2.4), encoded by LHK_RS01030. KEGG R05064.
- 2-methyl-3-hydroxy-butyryl-CoA <-> H2O + Tiglyl-CoA in the cytosol. (2S,3S)-3-Hydroxy-2-methylbutanoyl-CoA hydro-liase (EC 4.2.1.17), encoded by LHK_RS07340 and LHK_RS08465 and LHK_RS03755. KEGG R04204.
- FADH2 + Tiglyl-CoA -> FAD + H+ + 2-Methylbutyryl-CoA in the cytosol. Branched-chain acyl-CoA dehydrogenase (EC 1.3.99.12), encoded by LHK_RS01020.
- FADH2 + Dimethylacryloyl-CoA -> FAD + H+ + Isovaleryl-CoA in the cytosol. 3-Methylbutanoyl-CoA:(acceptor) 2,3-oxidoreductase (EC 1.3.8.4, 1.3.99.10, 1.3.99.3), encoded by LHK_RS09330. KEGG R04095.
- L-Alanine + 3-Oxo-2-methylpropanoate <-> Pyruvate + L-3-Amino-isobutyrate in the cytosol. L-Alanine:3-oxopropanoate aminotransferase (EC 2.6.1.18), encoded by LHK_RS10025. KEGG R04187.